De Novo Triacylglycerol Biosynthesis TG(a-25:0/i-13:0/i-18:0) (SMP0103571, PW104611)

Organism: Mus musculus
Category: Metabolic

Steps:
1. NADH + Dihydroxyacetone phosphate + Hydrogen Ion => NAD + Glycerol 3-phosphate; enzyme: Glycerol-3-phosphate dehydrogenase [NAD(+)], cytoplasmic (Gpd1)
2. Anteisopentacosanoyl-CoA + Glycerol 3-phosphate => Coenzyme A + LPA(a-25:0/0:0); enzyme: Glycerol-3-phosphate acyltransferase 1, mitochondrial (Gpam)
3. Transport: LPA(a-25:0/0:0) [Mitochondrial Outer Membrane] => LPA(a-25:0/0:0) [Endoplasmic Reticulum Membrane]
4. LPA(a-25:0/0:0) + Isotridecanoyl-CoA => Coenzyme A + PA(a-25:0/i-13:0); enzyme: 1-acyl-sn-glycerol-3-phosphate acyltransferase beta (Agpat2)
5. Water + PA(a-25:0/i-13:0) => DG(a-25:0/i-13:0/0:0) + Phosphate; enzyme: Phosphatidate phosphatase LPIN1 (Lpin1)
6. DG(a-25:0/i-13:0/0:0) + Isooctadecanoyl-CoA => Coenzyme A + TG(a-25:0/i-13:0/i-18:0); enzyme: Diacylglycerol O-acyltransferase 1 (Dgat1)

Linked pathways:
Glycolysis via Dihydroxyacetone phosphate

Proteins:
Diacylglycerol O-acyltransferase 1 (Dgat1, Q9Z2A7); Glycerol-3-phosphate acyltransferase 1, mitochondrial (Gpam, Q61586); Phosphatidate phosphatase LPIN1 (Lpin1, Q91ZP3); 1-acyl-sn-glycerol-3-phosphate acyltransferase beta (Agpat2, Q8K3K7); Glycerol-3-phosphate dehydrogenase [NAD(+)], cytoplasmic (Gpd1, P13707)

Metabolites:
Anteisopentacosanoyl-CoA; Coenzyme A; DG(a-25:0/i-13:0/0:0); Dihydroxyacetone phosphate; Glycerol 3-phosphate; Hydrogen Ion; Isooctadecanoyl-CoA; Isotridecanoyl-CoA; LPA(a-25:0/0:0); NAD; NADH; PA(a-25:0/i-13:0); Phosphate; TG(a-25:0/i-13:0/i-18:0); Water

Summary:
A triglyceride (TG, triacylglycerol, TAG, or triacylglyceride) is an ester derived from glycerol and three fatty acids. Triglycerides are the main constituents of body fat in humans and other animals, as well as vegetable fat. They are also present in the blood to enable the bidirectional transference of adipose fat and blood glucose from the liver, and are a major component of human skin oils (Wikipedia). De novo biosynthesis of triglycerides is also known as the phosphatidic acid pathway, and it is mainly associated with the liver and adipose tissue. All membrane-localized enzymes are coloured dark green in the image. First, dihydroxyacetone phosphate (or glycerone phosphate) from glycolysis is used by the cytosolic enzyme glycerol-3-phosphate dehydrogenase [NAD(+)] to synthesize sn-glycerol 3-phosphate. Second, the mitochondrial outer membrane enzyme glycerol-3-phosphate acyltransferase esterifies an acyl-group to the sn-1 position of sn-glycerol 3-phosphate to form 1-acyl-sn-glycerol 3-phosphate (lysophosphatidic acid or LPA). The next three steps are localized to the endoplasmic reticulum membrane. The enzyme 1-acyl-sn-glycerol-3-phosphate acyltransferase converts LPA into phosphatidic acid (1,2-diacyl-sn-glycerol 3-phosphate) by esterifying an acyl-group to the sn-2 position of the glycerol backbone. Next, magnesium-dependent phosphatidate phosphatase catalyzes the conversion of phosphatidic acid into diacylglycerol. Last, the enzyme diacylglycerol O-acyltransferase synthesizes triacylglycerol from diacylglycerol and a fatty acyl-CoA.